One subsystem of KBase model GCF_000214355.1, a genome-scale metabolic model of Leadbettera azotonutricia ZAS-9: 7 reactions and 11 genes.
The model file names no subsystems; reactions are grouped by the subsystem or pathway that their identifiers have in BiGG, VMH, KEGG or MetaCyc, so a group may be only a fragment of its pathway.

- H2O + NAD + L-Lactaldehyde ⇌ NADH + 2 H+ + L-Lactate in the cytosol. (S)-lactaldehyde:NAD+ oxidoreductase (EC 1.2.1.-, 1.2.1.21, 1.2.1.22), encoded by TREAZ_RS02370.
- NADP + L-Malate → NADPH + CO2 + Pyruvate in the cytosol. (S)-Malate:NADP+ oxidoreductase(oxaloacetate-decarboxylating) (EC 1.1.1.40), encoded by TREAZ_RS15330.
- ATP + Phosphate + Pyruvate ⇌ PPi + AMP + Phosphoenolpyruvate + 2 H+ in the cytosol. ATP:pyruvate,phosphate phosphotransferase (EC 2.7.9.1), encoded by TREAZ_RS08945 and TREAZ_RS12455.
- H2O + CO2 + Phosphoenolpyruvate → Phosphate + Oxaloacetate + H+ in the cytosol. phosphate:oxaloacetate carboxy-lyase (adding phosphate;phosphoenolpyruvate-forming) (EC 4.1.1.31), no gene assigned.
- Oxaloacetate + H+ → CO2 + Pyruvate in the cytosol. oxaloacetate carboxy-lyase (pyruvate-forming) (EC 1.1.1.38, 1.1.1.40, 4.1.1.112), encoded by TREAZ_RS06585 or (TREAZ_RS02310 and TREAZ_RS06590).
- Acetyl-CoA + Formate ⇌ CoA + Pyruvate in the cytosol. Acetyl-CoA:formate C-acetyltransferase (EC 2.3.1.54), encoded by TREAZ_RS16120 or TREAZ_RS16115.
- H2O + (R)-S-Lactoylglutathione → GSH + H+ + D-Lactate in the cytosol. (R)-S-Lactoylglutathione hydrolase (EC 3.1.2.6), encoded by TREAZ_RS01345 and TREAZ_RS06260.

Subsystem: Pyruvate metabolism